Gut microbiome atlas model msp_0318: Histidine metabolism
Organism: Alistipes indistinctus (metagenomic species pangenome msp_0318)
10 reactions.
The model file names no subsystems; reactions are grouped by the subsystem or pathway that their identifiers have in BiGG, VMH, KEGG or MetaCyc, so a group may be only a fragment of its pathway.

1. 1-(5-Phospho-D-ribosyl)-ATP:pyrophosphate phosphoribosyl-transferase, EC 2.4.2.17
   ATP + PRPP => PPi + Phosphoribosyl-ATP  (cytosol)

2. Phosphoribosyl-ATP pyrophosphohydrolase, EC 3.6.1.31
   H2O + Phosphoribosyl-ATP => PPi + Phosphoribosyl-AMP  (cytosol)

3. 1-(5-phospho-D-ribosyl)-AMP 1,6-hydrolase, EC 3.5.4.19
   H2O + Phosphoribosyl-AMP <=> phosphoribosylformiminoaicar-phosphate  (cytosol)

4. N-(5'-Phospho-D-ribosylformimino)-5-amino-1-, EC 5.3.1.16
   phosphoribosylformiminoaicar-phosphate <=> phosphoribulosylformimino-AICAR-phosphate  (cytosol)

5. Imidazole-glycerol-3-phosphate synthase, EC 2.4.2.-, 4.1.3.-, 4.3.2.10
   L-Glutamine + phosphoribulosylformimino-AICAR-phosphate => L-Glutamate + H+ + D-erythro-imidazol-glycerol-phosphate + AICAR  (cytosol)

6. 5-Amino-2-oxopentanoate:2-oxoglutarate aminotransferase, EC 2.6.1.9
   2-Oxoglutarate + L-histidinol-phosphate <=> L-Glutamate + imidazole acetol-phosphate  (cytosol)

7. D-erythro-1-(Imidazol-4-yl)glycerol 3-phosphate hydro-lyase, EC 4.2.1.19
   D-erythro-imidazol-glycerol-phosphate => H2O + imidazole acetol-phosphate  (cytosol)

8. Nalpha-(beta-alanyl)-L-histidine hydrolase, EC 3.4.13.3, 3.4.13.20
   H2O + Carnosine <=> beta-Alanine + L-Histidine  (cytosol)

9. L-Histidinol-phosphate phosphohydrolase, EC 3.1.3.15
   H2O + L-histidinol-phosphate => Phosphate + H+ + L-Histidinol  (cytosol)

10. Imidazole acetaldehyde:NAD+ oxidoreductase, EC 1.2.1.3
   H2O + NAD + Imidazole acetaldehyde => NADH + 2 H+ + 4-Imidazoleacetate  (cytosol)